Organism: Bos taurus
Category: Metabolite Pathway / Metabolic
Propagated by homology from SMP0018305

## Summary
A triglyceride (TG, triacylglycerol, TAG, or triacylglyceride) is an ester derived from glycerol and three fatty acids. Triglycerides are the main constituents of body fat in humans and other animals, as well as vegetable fat. They are also present in the blood to enable the bidirectional transference of adipose fat and blood glucose from the liver, and are a major component of human skin oils. (Wikipedia) De novo biosynthesis of triglycerides is also known as the phosphatidic acid pathway, and it is mainly associated with the liver and adipose tissue. All membrane-localized enzymes are coloured dark green in the image. First, dihydroxyacetone phosphate (or glycerone phosphate) from glycolysis is used by the cytosolic enzyme glycerol-3-phosphate dehydrogenase [NAD(+)] to synthesize sn-glycerol 3-phosphate. Second, the mitochondrial outer membrane enzyme glycerol-3-phosphate acyltransferase esterifies an acyl-group to the sn-1 position of sn-glycerol 3-phosphate to form 1-acyl-sn-glycerol 3-phosphate (lysophosphatidic acid or LPA). The next three steps are localized to the endoplasmic reticulum membrane. The enzyme 1-acyl-sn-glycerol-3-phosphate acyltransferase converts LPA into phosphatidic acid (1,2-diacyl-sn-glycerol 3-phosphate) by esterifying an acyl-group to the sn-2 position of the glycerol backbone. Next, magnesium-dependent phosphatidate phosphatase catalyzes the conversion of phosphatidic acid into diacylglycerol. Last, the enzyme diacylglycerol O-acyltransferase synthesizes triacylglycerol from diacylglycerol and a fatty acyl-CoA.

## Reactions among these elements
1. PA(18:0/16:0) + Water => DG(18:0/16:0/0:0) + Phosphate; catalysed by Phosphatidate phosphatase
2. DG(18:0/16:0/0:0) + Eicosatetraenoyl-CoA => TG(18:0/16:0/20:4(8Z,11Z,14Z,17Z)) + Coenzyme A; catalysed by Diacylglycerol O-acyltransferase
3. Dihydroxyacetone phosphate + NADH => Glycerol 3-phosphate + NAD; catalysed by Glycerol-3-phosphate dehydrogenase [NAD(+)], cytoplasmic (GPD1)
4. Stearoyl-CoA + Glycerol 3-phosphate => Coenzyme A + LysoPA(18:0/0:0); catalysed by Glycerol-3-phosphate acyltransferase (GNPAT), glycerol-3-phosphate acyltransferase

## Proteins
Glycerol-3-phosphate dehydrogenase [NAD(+)], cytoplasmic (GPD1, Q5EA88)

## Metabolites
Coenzyme A; DG(18:0/16:0/0:0); Dihydroxyacetone phosphate; Eicosatetraenoyl-CoA; Glycerol 3-phosphate; Hydrogen Ion; LysoPA(18:0/0:0); NAD; NADH; PA(18:0/16:0); Phosphate; Stearoyl-CoA; TG(18:0/16:0/20:4(8Z,11Z,14Z,17Z)); Water

## References
PMID 16305752, PMID 16276094, PMID 11860120, PMID 19393038, PMID 11827942, PMID 12077321

Pathway: De Novo Triacylglycerol Biosynthesis TG(18:0/16:0/20:4(8Z,11Z,14Z,17Z)) (SMP0152221)